Valine, leucine and isoleucine biosynthesis - Streptomyces sp. HP-A2021
KEGG pathway sthp00290
Organism: Streptomyces sp. HP-A2021 (Prokaryotes > Bacteria > Actinomycetota > Streptomyces)
Projected from a reference pathway through KEGG orthologs, so not all of it need apply to this organism.
Only part of this genome's gene assignments is listed here.
Class: Metabolism > Amino acid metabolism

[Isoleucine biosynthesis, threonine => 2-oxobutanoate => isoleucine (module M00570, complete in this genome)]
Step 1: L-Threonine => 2-Oxobutanoate. L-Threonine <=> 2-Oxobutanoate + Ammonia (R00996, EC 4.3.1.19). Catalysed by threonine dehydratase: ilvA (MQE23_16620).
Step 2: 2-Oxobutanoate => (S)-2-Aceto-2-hydroxybutanoate. Pyruvate + 2-Oxobutanoate <=> (S)-2-Aceto-2-hydroxybutanoate + CO2 (R08648, EC 2.2.1.6). Catalysed by acetolactate synthase I/III small subunit: ilvN (MQE23_13710).
Step 3: (S)-2-Aceto-2-hydroxybutanoate <=> (R)-3-Hydroxy-3-methyl-2-oxopentanoate (R05069, EC 1.1.1.86). Catalysed by ketol-acid reductoisomerase: ilvC (MQE23_13705).
Step 4: (R)-3-Hydroxy-3-methyl-2-oxopentanoate <=> (R)-2,3-Dihydroxy-3-methylpentanoate. (R)-2,3-Dihydroxy-3-methylpentanoate + NADP+ <=> (R)-3-Hydroxy-3-methyl-2-oxopentanoate + NADPH + H+ (R05068, EC 1.1.1.86). Catalysed by ketol-acid reductoisomerase: ilvC.
Step 5: (R)-2,3-Dihydroxy-3-methylpentanoate => (S)-3-Methyl-2-oxopentanoic acid. Reaction R05070.
Step 6: (S)-3-Methyl-2-oxopentanoic acid => L-Isoleucine. Reaction R02199.

[Leucine biosynthesis, 2-oxoisovalerate => 2-oxoisocaproate (module M00432, complete in this genome)]
Step 1: 3-Methyl-2-oxobutanoic acid + Acetyl-CoA => alpha-Isopropylmalate. alpha-Isopropylmalate + CoA <=> Acetyl-CoA + 3-Methyl-2-oxobutanoic acid + H2O (R01213, EC 2.3.3.13). Catalysed by 2-isopropylmalate synthase: cimA (MQE23_13600), leuA (MQE23_30070).
Step 2: alpha-Isopropylmalate <=> (2R,3S)-3-Isopropylmalate. alpha-Isopropylmalate <=> 2-Isopropylmaleate + H2O (R03968, EC 4.2.1.33). Catalysed by 3-isopropylmalate/(R)-2-methylmalate dehydratase small subunit: leuD (MQE23_13430). Then: (2R,3S)-3-Isopropylmalate <=> 2-Isopropylmaleate + H2O (R04001, EC 4.2.1.33). Catalysed by 3-isopropylmalate/(R)-2-methylmalate dehydratase small subunit: leuD.
Step 3: (2R,3S)-3-Isopropylmalate => 4-Methyl-2-oxopentanoate. Reaction R04426 then R01652.

[Further reactions]
- Pyruvate => (S)-2-Acetolactate. (S)-2-Acetolactate + CO2 <=> 2 Pyruvate (R00226, EC 2.2.1.6). Catalysed by acetolactate synthase I/III small subunit: ilvN.
- (S)-2-Acetolactate <=> 3-Hydroxy-3-methyl-2-oxobutanoic acid (R05071, EC 1.1.1.86). Catalysed by ketol-acid reductoisomerase: ilvC.
- 3-Hydroxy-3-methyl-2-oxobutanoic acid <=> (R)-2,3-Dihydroxy-3-methylbutanoate. (R)-2,3-Dihydroxy-3-methylbutanoate + NADP+ <=> 3-Hydroxy-3-methyl-2-oxobutanoic acid + NADPH + H+ (R04440, EC 1.1.1.86). Catalysed by ketol-acid reductoisomerase: ilvC.
- (R)-2-Methylmalate => 2-Methylmaleate. (R)-2-Methylmalate <=> 2-Methylmaleate + H2O (R03896, EC 4.2.1.35). Catalysed by 3-isopropylmalate/(R)-2-methylmalate dehydratase small subunit: leuD.
- 2-Methylmaleate => D-erythro-3-Methylmalate. 2-Methylmaleate + H2O <=> D-erythro-3-Methylmalate (R03898, EC 4.2.1.35). Catalysed by 3-isopropylmalate/(R)-2-methylmalate dehydratase small subunit: leuD.

[Modules complete in this genome]
- Isoleucine biosynthesis, threonine => 2-oxobutanoate => isoleucine (M00570)
- Leucine biosynthesis, 2-oxoisovalerate => 2-oxoisocaproate (M00432)
